A KEGG organism pathway
Organism: Shewanella sp. LC6 (Prokaryotes > Bacteria > other Gammaproteobacteria > Alteromonadales)
The steps and any description are KEGG's general ones. This genome's genes are matched to them by orthology.
Only part of this genome's gene assignments is listed here.

## Reactions
  D-Mannitol 1-phosphate <=> Mannitol. D-Mannitol 1-phosphate + H2O <=> Mannitol + Orthophosphate (R02167, EC 3.1.3.22). Catalysed by mannitol-1-/sugar-/sorbitol-6-/2-deoxyglucose-6-phosphatase: hxpB (FJD32_020850).

This pathway is Fructose and mannose metabolism - Shewanella sp. LC6.
KEGG pathway shen00051
Class: Metabolism > Carbohydrate metabolism
